Path2Models BMID000000141861: Starch and sucrose metabolism
Organism: Mycoplasma mobile (strain ATCC 43663 / 163K / NCTC 11711)
18 reactions and 23 genes.
The model assigns no subsystems; reactions are grouped by the KEGG pathway of their KEGG reaction, so a group may be only a fragment of its pathway. Arrows are two-way because the pipeline did not curate directions.

1. alpha-D-Glucose 6-phosphate ketol-isomerase (MNXR35757_i), EC 5.3.1.9
   beta-D-fructofuranose 6-phosphate(2-) ⇌ alpha-D-glucose 6-phosphate(2-)  (intracellular)
   Genes: MMOB5540 or MetaCyc_GH6Y_587_MONOMER

2. ATP:alpha-D-glucose 6-phosphotransferase (MNXR14890_i), EC 2.7.1.1, 2.7.1.2
   H(+) + alpha-D-glucose 6-phosphate(2-) + ADP ⇌ ATP + alpha-D-glucose  (intracellular)
   Genes: MMOB2030

3. sucrose alpha-glucohydrolase (MNXR11052_i), EC 3.2.1.20, 3.2.1.21, 3.2.1.22, 3.2.1.26, 3.2.1.48
   sucrose + H2O ⇌ beta-D-fructofuranose + alpha-D-glucose  (intracellular)
   Genes: MMOB3970 or MMOB4650 or MetaCyc_GH6Y_494_MONOMER

4. maltose glucohydrolase (MNXR14508_i), EC 3.2.1.20
   maltose + H2O ⇌ 2 alpha-D-glucose  (intracellular)
   Genes: MMOB3970

5. alpha-D-Glucose 6-phosphate phosphohydrolase (MNXR14892_i), EC 3.1.3.9
   H2O + alpha-D-glucose 6-phosphate(2-) ⇌ phosphate + alpha-D-glucose  (intracellular)
   Genes: MMOB2030

6. Sucrose 6-phosphate fructohydrolase (MNXR57585_i), EC 3.2.1.26, 3.2.1.-
   H2O + Sucrose 6-phosphate ⇌ beta-D-fructofuranose + alpha-D-glucose 6-phosphate(2-)  (intracellular)
   Genes: MMOB4650

7. alpha-D-Glucose 1-phosphate 1,6-phosphomutase (MNXR34277_i), EC 5.4.2.10, 5.4.2.2, 5.4.2.5, 5.4.2.6, 5.4.2.8
   alpha-D-glucose 6-phosphate(2-) ⇌ alpha-D-glucose 1-phosphate(2-)  (intracellular)
   Genes: MetaCyc_GH6Y_274_MONOMER

8. UTP:alpha-D-glucose-1-phosphate uridylyltransferase (MNXR37123_i), EC 2.7.7.9
   H(+) + diphosphate(3-) + UDP-D-glucose(2-) ⇌ H(+) + UTP (3-) + alpha-D-glucose 1-phosphate(2-)  (intracellular)
   Genes: MMOB1170 or MetaCyc_GH6Y_119_MONOMER

9. ATP:alpha-D-glucose-1-phosphate adenylyltransferase (MNXR33815_i), EC 2.7.7.27
   H(+) + ATP + alpha-D-glucose 1-phosphate(2-) ⇌ diphosphate(3-) + ADP-D-glucose  (intracellular)
   Genes: MMOB3980 or MMOB3990 or MetaCyc_GH6Y_421_MONOMER or MetaCyc_GH6Y_422_MONOMER

10. ADP-glucose:1,4-alpha-D-glucan 4-alpha-D-glucosyltransferase (MNXR59368_i), EC 2.4.1.21
   linear maltodextrin + ADP ⇌ ADP-D-glucose + linear maltodextrin  (intracellular)
   Genes: MMOB4020

11. 1,4-alpha-D-Glucan:1,4-alpha-D-glucan 6-alpha-D-(1,4-alpha-D-glucano)-transferase (MNXR59322_i), EC 2.4.1.18
   linear maltodextrin ⇌ starch  (intracellular)
   Genes: MMOB4010

12. 1,4-alpha-D-Glucan:1,4-alpha-D-glucan 4-alpha-D-glycosyltransferase (MNXR59801_i), EC 2.4.1.25
   maltose ⇌ D-glucopyranose + linear maltodextrin  (intracellular)
   Genes: MMOB3970

13. alpha,alpha-Trehalose-6-phosphate phosphoglucohydrolase (MNXR55962_i), EC 3.2.1.122, 3.2.1.93
   H2O + alpha,alpha-trehalose 6-phosphate(2-) ⇌ D-glucopyranose + beta-D-glucose 6-phosphate(2-)  (intracellular)
   Genes: MMOB0630

14. beta-D-Glucose 1-phosphate 1,6-phosphomutase (MNXR6562_i), EC 5.4.2.6
   beta-D-glucose 1-phosphate(2-) ⇌ beta-D-glucose 6-phosphate(2-)  (intracellular)
   Genes: MMOB3960 or MetaCyc_GH6Y_419_MONOMER

15. UDP-glucose:NAD+ 6-oxidoreductase (MNXR24865_i), EC 1.1.1.22
   H2O + UDP-D-glucose(2-) + 2 NAD(+) ⇌ 3 H(+) + 2 NADH(2-) + UDP-alpha-D-glucuronate(3-)  (intracellular)
   Genes: MMOB6010 or MetaCyc_GH6Y_635_MONOMER

16. protein-Npi-phospho-L-histidine:sugar phosphotransferase (MNXR59190_i), EC 2.7.1.69
   2 H(+) + Sucrose 6-phosphate + Protein histidine ⇌ sucrose + Protein N(pi)-phospho-L-histidine  (intracellular)
   Genes: MMOB4640

17. R02780 (MNXR15148_i), EC 2.7.1.69
   2 H(+) + alpha,alpha-trehalose 6-phosphate(2-) + Protein histidine ⇌ alpha,alpha-trehalose + Protein N(pi)-phospho-L-histidine  (intracellular)
   Genes: MMOB0620 or MMOB0650

18. Protein-N(pai)-phosphohistidine:sugar N(pai)-phosphotransferase (MNXR15560_i), EC 2.7.1.69
   2 H(+) + maltose 6'-phosphate(2-) + Protein histidine ⇌ maltose + Protein N(pi)-phospho-L-histidine  (intracellular)
   Genes: MMOB0650

Genes: MMOB5540, MetaCyc_GH6Y_587_MONOMER, MMOB2030, MMOB1170, MetaCyc_GH6Y_119_MONOMER, MMOB6010, MetaCyc_GH6Y_635_MONOMER, MMOB4650, MMOB3970, MetaCyc_GH6Y_494_MONOMER, MMOB4640, MMOB3980, MMOB3990, MetaCyc_GH6Y_421_MONOMER, MetaCyc_GH6Y_422_MONOMER, MMOB4010, MMOB0630, MMOB3960, MetaCyc_GH6Y_419_MONOMER, MMOB4020, MMOB0620, MMOB0650, MetaCyc_GH6Y_274_MONOMER